A KEGG organism pathway
Organism: Helicobacter bilis (Prokaryotes > Bacteria > Campylobacterota > Helicobacter)
The steps and any description are KEGG's general ones. This genome's genes are matched to them by orthology.

Reaction sequence 1
1) Pyruvate => (S)-2-Acetolactate. (S)-2-Acetolactate + CO2 <=> 2 Pyruvate (R00226, EC 2.2.1.6). Catalysed by acetolactate synthase I/II/III large subunit: XJ32_03180; acetolactate synthase I/III small subunit: XJ32_03185.
2) (S)-2-Acetolactate <=> 3-Hydroxy-3-methyl-2-oxobutanoic acid (R05071, EC 1.1.1.86). Catalysed by ketol-acid reductoisomerase: XJ32_00610.
3) 3-Hydroxy-3-methyl-2-oxobutanoic acid => (R)-2,3-Dihydroxy-3-methylbutanoate. (R)-2,3-Dihydroxy-3-methylbutanoate + NADP+ <=> 3-Hydroxy-3-methyl-2-oxobutanoic acid + NADPH + H+ (R04440, EC 1.1.1.86). Catalysed by ketol-acid reductoisomerase: XJ32_00610.
Alternative to steps 2-3: (S)-2-Acetolactate => (R)-2,3-Dihydroxy-3-methylbutanoate. (R)-2,3-Dihydroxy-3-methylbutanoate + NADP+ <=> (S)-2-Acetolactate + NADPH + H+ (R04439, EC 1.1.1.86). Catalysed by ketol-acid reductoisomerase: XJ32_00610.
4) (R)-2,3-Dihydroxy-3-methylbutanoate => 3-Methyl-2-oxobutanoic acid. (R)-2,3-Dihydroxy-3-methylbutanoate <=> 3-Methyl-2-oxobutanoic acid + H2O (R04441, EC 4.2.1.9). Catalysed by dihydroxy-acid dehydratase: XJ32_02275.
5) 3-Methyl-2-oxobutanoic acid <=> L-Valine. L-Valine + 2-Oxoglutarate <=> 3-Methyl-2-oxobutanoic acid + L-Glutamate (R01214, EC 2.6.1.42). Catalysed by branched-chain amino acid aminotransferase: XJ32_06080.
6) New starting compound: 2-Oxobutanoate => (S)-2-Aceto-2-hydroxybutanoate. Pyruvate + 2-Oxobutanoate <=> (S)-2-Aceto-2-hydroxybutanoate + CO2 (R08648, EC 2.2.1.6). Catalysed by acetolactate synthase I/II/III large subunit: XJ32_03180; acetolactate synthase I/III small subunit: XJ32_03185.
7) (S)-2-Aceto-2-hydroxybutanoate <=> (R)-3-Hydroxy-3-methyl-2-oxopentanoate (R05069, EC 1.1.1.86). Catalysed by ketol-acid reductoisomerase: XJ32_00610.
8) (R)-3-Hydroxy-3-methyl-2-oxopentanoate => (R)-2,3-Dihydroxy-3-methylpentanoate. (R)-2,3-Dihydroxy-3-methylpentanoate + NADP+ <=> (R)-3-Hydroxy-3-methyl-2-oxopentanoate + NADPH + H+ (R05068, EC 1.1.1.86). Catalysed by ketol-acid reductoisomerase: XJ32_00610.
9) (R)-2,3-Dihydroxy-3-methylpentanoate => (S)-3-Methyl-2-oxopentanoic acid. (R)-2,3-Dihydroxy-3-methylpentanoate <=> (S)-3-Methyl-2-oxopentanoic acid + H2O (R05070, EC 4.2.1.9). Catalysed by dihydroxy-acid dehydratase: XJ32_02275.
10) (S)-3-Methyl-2-oxopentanoic acid <=> L-Isoleucine. L-Isoleucine + 2-Oxoglutarate <=> (S)-3-Methyl-2-oxopentanoic acid + L-Glutamate (R02199, EC 2.6.1.42). Catalysed by branched-chain amino acid aminotransferase: XJ32_06080.

Reaction sequence 2
1) Oxaloacetate + Acetyl-CoA => Citrate. Citrate + CoA <=> Acetyl-CoA + H2O + Oxaloacetate (R00351, EC 2.3.3.1, 2.3.3.5). Catalysed by citrate synthase: XJ32_04450; 2-methylcitrate synthase: XJ32_08805.
2) Citrate => Isocitrate. Citrate <=> cis-Aconitate + H2O (R01325, EC 4.2.1.3). Catalysed by aconitate hydratase 2 / 2-methylisocitrate dehydratase: XJ32_00085. Then: Isocitrate <=> cis-Aconitate + H2O (R01900, EC 4.2.1.3). Catalysed by aconitate hydratase 2 / 2-methylisocitrate dehydratase: XJ32_00085. Alternatively: Citrate <=> Isocitrate (R01324, EC 4.2.1.3). Catalysed by aconitate hydratase 2 / 2-methylisocitrate dehydratase: XJ32_00085.
3) Isocitrate => 2-Oxoglutarate. Isocitrate + NADP+ <=> Oxalosuccinate + NADPH + H+ (R01899, EC 1.1.1.42). Catalysed by isocitrate dehydrogenase: XJ32_01220. Then: Oxalosuccinate <=> 2-Oxoglutarate + CO2 (R00268, EC 1.1.1.42). Catalysed by isocitrate dehydrogenase: XJ32_01220. Alternatively: Isocitrate + NADP+ <=> 2-Oxoglutarate + CO2 + NADPH + H+ (R00267, EC 1.1.1.42). Catalysed by isocitrate dehydrogenase: XJ32_01220.

Reaction sequence 3
1) 3-Methyl-2-oxobutanoic acid + Acetyl-CoA => alpha-Isopropylmalate. alpha-Isopropylmalate + CoA <=> Acetyl-CoA + 3-Methyl-2-oxobutanoic acid + H2O (R01213, EC 2.3.3.13). Catalysed by 2-isopropylmalate synthase: XJ32_01880.
2) alpha-Isopropylmalate => (2R,3S)-3-Isopropylmalate. alpha-Isopropylmalate <=> 2-Isopropylmaleate + H2O (R03968, EC 4.2.1.33). Catalysed by 3-isopropylmalate/(R)-2-methylmalate dehydratase large subunit: XJ32_08980; 3-isopropylmalate/(R)-2-methylmalate dehydratase small subunit: XJ32_11125. Then: (2R,3S)-3-Isopropylmalate <=> 2-Isopropylmaleate + H2O (R04001, EC 4.2.1.33). Catalysed by 3-isopropylmalate/(R)-2-methylmalate dehydratase large subunit: XJ32_08980; 3-isopropylmalate/(R)-2-methylmalate dehydratase small subunit: XJ32_11125.
3) (2R,3S)-3-Isopropylmalate => 4-Methyl-2-oxopentanoate. (2R,3S)-3-Isopropylmalate + NAD+ <=> (2S)-2-Isopropyl-3-oxosuccinate + NADH + H+ (R04426, EC 1.1.1.85). Catalysed by 3-isopropylmalate dehydrogenase: XJ32_02220. Then: 4-Methyl-2-oxopentanoate + CO2 <=> (2S)-2-Isopropyl-3-oxosuccinate (R01652). Non-enzymatic.

Reaction sequence 4 (genes listed for only part of it)
1) L-Glutamate => N-Acetyl-L-glutamate. Acetyl-CoA + L-Glutamate <=> CoA + N-Acetyl-L-glutamate (R00259, EC 2.3.1.1). Catalysed by glutamate N-acetyltransferase / amino-acid N-acetyltransferase: XJ32_10140; N-acetylglutamate synthase: XJ32_09470.
2) N-Acetyl-L-glutamate => N-Acetyl-L-glutamate 5-phosphate. ATP + N-Acetyl-L-glutamate <=> ADP + N-Acetyl-L-glutamate 5-phosphate (R02649, EC 2.7.2.8). Catalysed by acetylglutamate kinase: XJ32_00270.
3) N-Acetyl-L-glutamate 5-phosphate => N-Acetyl-L-glutamate 5-semialdehyde. N-Acetyl-L-glutamate 5-semialdehyde + Orthophosphate + NADP+ <=> N-Acetyl-L-glutamate 5-phosphate + NADPH + H+ (R03443, EC 1.2.1.38). Catalysed by N-acetyl-gamma-glutamyl-phosphate reductase: argC (XJ32_11280).
4) N-Acetyl-L-glutamate 5-semialdehyde => N-Acetylornithine. Reaction R02283. No gene is listed for this step.
5) N-Acetylornithine => L-Ornithine. N-Acetylornithine + L-Glutamate <=> L-Ornithine + N-Acetyl-L-glutamate (R02282, EC 2.3.1.35). Catalysed by glutamate N-acetyltransferase / amino-acid N-acetyltransferase: XJ32_10140.

Reaction sequence 5 (genes listed for only part of it)
1) Pyruvate => (R)-2-Methylmalate. Reaction R07399. No gene is listed for this step.
2) (R)-2-Methylmalate => 2-Methylmaleate. (R)-2-Methylmalate <=> 2-Methylmaleate + H2O (R03896, EC 4.2.1.35). Catalysed by 3-isopropylmalate/(R)-2-methylmalate dehydratase large subunit: XJ32_08980; 3-isopropylmalate/(R)-2-methylmalate dehydratase small subunit: XJ32_11125.
3) 2-Methylmaleate => D-erythro-3-Methylmalate. 2-Methylmaleate + H2O <=> D-erythro-3-Methylmalate (R03898, EC 4.2.1.35). Catalysed by 3-isopropylmalate/(R)-2-methylmalate dehydratase large subunit: XJ32_08980; 3-isopropylmalate/(R)-2-methylmalate dehydratase small subunit: XJ32_11125.
4) D-erythro-3-Methylmalate => 2-Oxobutanoate. 2-Oxobutanoate + CO2 + NADH + H+ <=> D-erythro-3-Methylmalate + NAD+ (R00994, EC 1.1.1.85). Catalysed by 3-isopropylmalate dehydrogenase: XJ32_02220.

Further reactions
L-Aspartate => 4-Phospho-L-aspartate. ATP + L-Aspartate <=> ADP + 4-Phospho-L-aspartate (R00480, EC 2.7.2.4). Catalysed by aspartate kinase: XJ32_01985.
4-Phospho-L-aspartate => L-Aspartate 4-semialdehyde. L-Aspartate 4-semialdehyde + Orthophosphate + NADP+ <=> 4-Phospho-L-aspartate + NADPH + H+ (R02291, EC 1.2.1.11). Catalysed by aspartate-semialdehyde dehydrogenase: XJ32_03550.
Links 2-Oxoglutarate + L-Phenylalanine and L-Glutamate + Phenylpyruvate. L-Phenylalanine + 2-Oxoglutarate <=> Phenylpyruvate + L-Glutamate (R00694, EC 2.6.1.1). Catalysed by aspartate aminotransferase: XJ32_01740.
Links 2-Oxoglutarate + L-Tyrosine and L-Glutamate + 3-(4-Hydroxyphenyl)pyruvate. L-Tyrosine + 2-Oxoglutarate <=> 3-(4-Hydroxyphenyl)pyruvate + L-Glutamate (R00734, EC 2.6.1.1). Catalysed by aspartate aminotransferase: XJ32_01740.
2-Oxoglutarate => Succinyl-CoA. 2 Reduced ferredoxin + Succinyl-CoA + CO2 + 2 H+ <=> 2 Oxidized ferredoxin + 2-Oxoglutarate + CoA (R01197, EC 1.2.7.11, 1.2.7.3). Catalysed by 2-oxoglutarate/2-oxoacid ferredoxin oxidoreductase subunit alpha: XJ32_10235; 2-oxoglutarate/2-oxoacid ferredoxin oxidoreductase subunit beta: XJ32_10240; 2-oxoglutarate ferredoxin oxidoreductase subunit delta: oorD (XJ32_10230); 2-oxoglutarate ferredoxin oxidoreductase subunit gamma: oorC (XJ32_10245).
Pyruvate => Acetyl-CoA. 2 Reduced ferredoxin + Acetyl-CoA + CO2 + 2 H+ <=> 2 Oxidized ferredoxin + Pyruvate + CoA (R01196, EC 1.2.7.1, 1.2.7.11). Catalysed by pyruvate ferredoxin oxidoreductase alpha subunit: XJ32_06230; pyruvate ferredoxin oxidoreductase beta subunit: XJ32_06225; pyruvate ferredoxin oxidoreductase delta subunit: porD (XJ32_06235); 2-oxoglutarate/2-oxoacid ferredoxin oxidoreductase subunit alpha: XJ32_10235; 2-oxoglutarate/2-oxoacid ferredoxin oxidoreductase subunit beta: XJ32_10240.
Pyruvate => Acetyl-CoA. Pyruvate + CoA + Oxidized flavodoxin <=> Acetyl-CoA + CO2 + Reduced flavodoxin (R10866, EC 1.2.8.1). Catalysed by pyruvate synthase (flavodoxin) subunit C: porC (XJ32_06240); pyruvate synthase (flavodoxin) subunit D: porD.
2-Oxobutanoate => Propanoyl-CoA. 2 Oxidized ferredoxin + 2-Oxobutanoate + CoA <=> 2 Reduced ferredoxin + Propanoyl-CoA + CO2 + 2 H+ (R01199, EC 1.2.7.1). Catalysed by pyruvate ferredoxin oxidoreductase alpha subunit: XJ32_06230; pyruvate ferredoxin oxidoreductase beta subunit: XJ32_06225; pyruvate ferredoxin oxidoreductase delta subunit: porD.
2-Oxobutanoate <=> (S)-2-Aminobutanoate. (S)-2-Aminobutanoate + 2-Oxoglutarate <=> 2-Oxobutanoate + L-Glutamate (R10991, EC 2.6.1.42). Catalysed by branched-chain amino acid aminotransferase: XJ32_06080.
Oxaloacetate <=> L-Aspartate. L-Aspartate + 2-Oxoglutarate <=> Oxaloacetate + L-Glutamate (R00355, EC 2.6.1.1). Catalysed by aspartate aminotransferase: XJ32_01740.
alpha-Isopropylmalate => (2R,3S)-3-Isopropylmalate. (2R,3S)-3-Isopropylmalate <=> alpha-Isopropylmalate (R10170, EC 4.2.1.33). Catalysed by 3-isopropylmalate/(R)-2-methylmalate dehydratase large subunit: XJ32_08980; 3-isopropylmalate/(R)-2-methylmalate dehydratase small subunit: XJ32_11125.
(2R,3S)-3-Isopropylmalate => 4-Methyl-2-oxopentanoate. (2R,3S)-3-Isopropylmalate + NAD+ <=> 4-Methyl-2-oxopentanoate + CO2 + NADH + H+ (R10052, EC 1.1.1.85). Catalysed by 3-isopropylmalate dehydrogenase: XJ32_02220.
4-Methyl-2-oxopentanoate <=> L-Leucine. L-Leucine + 2-Oxoglutarate <=> 4-Methyl-2-oxopentanoate + L-Glutamate (R01090, EC 2.6.1.42). Catalysed by branched-chain amino acid aminotransferase: XJ32_06080.
2-(2'-Methylthio)ethylmalic acid <=> 3-(2'-Methylthio)ethylmalic acid (R08620, EC 4.2.1.170). Catalysed by 3-isopropylmalate/(R)-2-methylmalate dehydratase large subunit: XJ32_08980.
Links 2-Oxo-5-methylthiopentanoic acid and Homomethionine. 2-Oxo-5-methylthiopentanoic acid + L-Amino acid <=> Homomethionine + 2-Oxo acid (R08622, EC 2.6.1.-). Catalysed by branched-chain amino acid aminotransferase: XJ32_06080.
2-(3'-Methylthio)propylmalic acid <=> 3-(3'-Methylthio)propylmalic acid (R08624, EC 4.2.1.170). Catalysed by 3-isopropylmalate/(R)-2-methylmalate dehydratase large subunit: XJ32_08980.
Links 2-Oxo-6-methylthiohexanoic acid and Dihomomethionine. 2-Oxo-6-methylthiohexanoic acid + L-Amino acid <=> Dihomomethionine + 2-Oxo acid (R08626, EC 2.6.1.-). Catalysed by branched-chain amino acid aminotransferase: XJ32_06080.
2-(4'-Methylthio)butylmalic acid <=> 3-(4'-Methylthio)butylmalic acid (R08628, EC 4.2.1.170). Catalysed by 3-isopropylmalate/(R)-2-methylmalate dehydratase large subunit: XJ32_08980.
2-(5'-Methylthio)pentylmalic acid <=> 3-(5'-Methylthio)pentylmalic acid (R08634, EC 4.2.1.170). Catalysed by 3-isopropylmalate/(R)-2-methylmalate dehydratase large subunit: XJ32_08980.
2-(6'-Methylthio)hexylmalic acid <=> 3-(6'-Methylthio)hexylmalic acid (R08641, EC 4.2.1.170). Catalysed by 3-isopropylmalate/(R)-2-methylmalate dehydratase large subunit: XJ32_08980.
2-(7'-Methylthio)heptylmalic acid <=> 3-(7'-Methylthio)heptylmalic acid (R08645, EC 4.2.1.170). Catalysed by 3-isopropylmalate/(R)-2-methylmalate dehydratase large subunit: XJ32_08980.

This pathway is 2-Oxocarboxylic acid metabolism - Helicobacter bilis.
KEGG pathway hbl01210
Class: Pathway map

2-Oxocarboxylic acids, also called 2-oxo acids and alpha-keto acids, are the most elementary set of metabolites that includes pyruvate (2-oxopropanoate), 2-oxobutanoate, oxaloacetate (2-oxosuccinate) and 2-oxoglutarate. This diagram illustrates the architecture of chain extension and modification reaction modules for 2-oxocarboxylic acids. The chain extension module RM001 is a tricarboxylic pathway where acetyl-CoA derived carbon is used to extend the chain length by one. The chain modification modules RM002 (including RM032) and RM033, together with a reductive amination step (RC00006 or RC00036), generate basic and branched-chain amino acids, respectively. The modification module RM030 is used in the biosynthesis of glucosinolates, a class of plant secondary metabolites, for conversion to oxime followed by addition of thio-glucose moiety. Furthermore, the chain extension from 2-oxoadipate to 2-oxosuberate is followed by coenzyme B biosynthesis in methonogenic archaea.

Modules complete in this genome
Valine/isoleucine biosynthesis, pyruvate => valine / 2-oxobutanoate => isoleucine (M00019)
Citrate cycle, first carbon oxidation, oxaloacetate => 2-oxoglutarate (M00010)
Leucine biosynthesis, 2-oxoisovalerate => 2-oxoisocaproate (M00432)
